# DNA replication - Agrococcus sp. SL85
KEGG pathway agrs03030
Organism: Agrococcus sp. SL85 (Prokaryotes > Bacteria > Actinomycetota > Agrococcus)
The steps and any description are KEGG's general ones. This genome's genes are matched to them by orthology.
Only part of this genome's gene assignments is listed here.
Class: Genetic Information Processing > Replication and repair

Genes
* polA (OVA14_11255): DNA polymerase I [K02335; EC 2.7.7.7]
* dnaE (OVA14_12855): DNA polymerase III subunit alpha [K02337; EC 2.7.7.7]
* dnaN (OVA14_04385): DNA polymerase III subunit beta [K02338; EC 2.7.7.7]
